Pseudomonas aeruginosa PAO1 (ModelSEED/ProjectNotebooks): Glycolysis / Gluconeogenesis
Organism: Pseudomonas aeruginosa PAO1
18 reactions and 26 genes.
The model file names no subsystems; reactions are grouped by the subsystem or pathway that their identifiers have in BiGG, VMH, KEGG or MetaCyc, so a group may be only a fragment of its pathway.

1. Ethanol:NAD+ oxidoreductase, EC 1.1.1.1, 1.1.1.71
   NAD + Ethanol ⇌ Acetaldehyde + NADH + H+  (cytosol)
   Genes: peg_1991

2. Acetaldehyde:NAD+ oxidoreductase, EC 1.2.1.3, 1.2.1.5
   NAD + H2O + Acetaldehyde → Acetate + NADH + 2 H+  (cytosol)
   Genes: peg_220 or peg_4188 or peg_1984 or peg_4021 or peg_367 or peg_5309

3. Acetate:CoA ligase (AMP-forming), EC 6.2.1.1
   ATP + Acetate + CoA + H+ ⇌ AMP + Acetyl-CoA + PPi  (cytosol)
   Genes: peg_4731 or peg_888

4. acetyl-CoA:enzyme N6-(dihydrolipoyl)lysine S-acetyltransferase, EC 2.3.1.12
   Acetyl-CoA + Dihydrolipoamide ⇌ S-Acetyldihydrolipoamide + CoA  (cytosol)
   Genes: peg_5013 or peg_4151

5. 2-(alpha-Hydroxyethyl)thiamine diphosphate:lipoamide, EC 1.2.4.1
   Lipoamide + 2-Hydroxyethyl-ThPP ⇌ TPP + S-Acetyldihydrolipoamide  (cytosol)
   Genes: peg_5012

6. pyruvate:thiamin diphosphate acetaldehydetransferase, EC 1.2.4.1, 2.2.1.6, 4.1.1.1
   TPP + H+ + Pyruvate → 2-Hydroxyethyl-ThPP + CO2  (cytosol)
   Genes: peg_4693 or peg_4694 or peg_5012

7. ATP:pyruvate O2-phosphotransferase, EC 2.7.1.40
   ATP + Pyruvate ⇌ Phosphoenolpyruvate + ADP  (cytosol)
   Genes: peg_1499 or peg_4329

8. 2-Phospho-D-glycerate hydro-lyase, EC 4.2.1.11
   2-Phospho-D-glycerate ⇌ Phosphoenolpyruvate + H2O  (cytosol)
   Genes: peg_3635

9. alpha-D-Glucose 1-phosphate 1,6-phosphomutase, EC 5.4.2.2, 5.4.2.5
   Glucose-1-phosphate ⇌ D-glucose-6-phosphate  (cytosol)
   Genes: GAP

10. alpha-D-Glucose 6-phosphate ketol-isomerase, EC 5.1.3.15, 5.3.1.9
   D-glucose-6-phosphate ⇌ beta-D-Glucose 6-phosphate  (cytosol)
   Genes: peg_4730

11. beta-D-Glucose 6-phosphate ketol-isomerase, EC 5.3.1.9
   beta-D-Glucose 6-phosphate ⇌ D-fructose-6-phosphate  (cytosol)
   Genes: peg_4730

12. ATP:D-glucose 6-phosphotransferase, EC 2.7.1.1, 2.7.1.2
   ATP + beta-D-Glucose ⇌ ADP + beta-D-Glucose 6-phosphate  (cytosol)
   Genes: peg_3193

13. 2-Phospho-D-glycerate 2,3-phosphomutase, EC 5.4.2.1, 5.4.2.11, 5.4.2.12
   2-Phospho-D-glycerate ⇌ 3-Phosphoglycerate  (cytosol)
   Genes: peg_5128

14. ATP:3-phospho-D-glycerate 1-phosphotransferase, EC 2.7.2.3
   ATP + H+ + 3-Phosphoglycerate ⇌ ADP + 1,3-Bisphospho-D-glycerate  (cytosol)
   Genes: peg_553

15. D-Glyceraldehyde-3-phosphate:NADP+ oxidoreductase(phosphorylating), EC 1.2.1.13, 1.2.1.59
   1,3-Bisphospho-D-glycerate + NADPH → NADP + Glyceraldehyde3-phosphate + Phosphate  (cytosol)
   Genes: peg_3001

16. D-Glyceraldehyde-3-phosphate:NAD+ oxidoreductase(phosphorylating), EC 1.2.1.12, 1.2.1.59
   NAD + Glyceraldehyde3-phosphate + Phosphate ⇌ 1,3-Bisphospho-D-glycerate + NADH  (cytosol)
   Genes: peg_3195

17. D-Glyceraldehyde-3-phosphate ketol-isomerase, EC 5.3.1.1
   Glyceraldehyde3-phosphate ⇌ Glycerone-phosphate  (cytosol)
   Genes: peg_4746

18. ATP:oxaloacetate carboxy-lyase (transphosphorylating), EC 4.1.1.49
   ATP + Oxaloacetate + H+ → Phosphoenolpyruvate + ADP + CO2  (cytosol)
   Genes: peg_5189